One subsystem of Lactobacillus casei strain 867_LCAS (Tjmoutinho/Lactobacillus), a genome-scale metabolic model of Lacticaseibacillus casei: 108 reactions and 124 genes (part 1 of 2).
The model file names no subsystems; reactions are grouped by the subsystem or pathway that their identifiers have in BiGG, VMH, KEGG or MetaCyc, so a group may be only a fragment of its pathway.

reaction | equation | compartment | EC | gene rule | PMID
hydrogenase (ubiquinone-8: 2 protons) | 2 H+ [cytosol] + H2 [cytosol] + Ubiquinone-8 [cytosol] -> 2 H+ [extracellular] + Ubiquinol-8 [cytosol] | several | 1.18.99.1 | 1582__SBML_DOT#SBML_DOT__peg_._1955 or 1582__SBML_DOT#SBML_DOT__peg_._1956 or 1582__SBML_DOT#SBML_DOT__peg_._2850 | -
L-methionine R-oxide transport via ABC system | H2O [cytosol] + ATP [cytosol] + L-methionine R-oxide [extracellular] -> ADP [cytosol] + Phosphate [cytosol] + H+ [cytosol] + L-methionine R-oxide [cytosol] | several | - | (1582__SBML_DOT#SBML_DOT__peg_._2524 or 1582__SBML_DOT#SBML_DOT__peg_._288 or 1582__SBML_DOT#SBML_DOT__peg_._289 or 1582__SBML_DOT#SBML_DOT__peg_._352) and 1582__SBML_DOT#SBML_DOT__peg_._286 | -
Lead (Pb+2) ABC transporter | H2O [cytosol] + ATP [cytosol] + Pb [cytosol] -> ADP [cytosol] + Phosphate [cytosol] + H+ [cytosol] + Pb [extracellular] | several | - | 1582__SBML_DOT#SBML_DOT__peg_._1772 or 1582__SBML_DOT#SBML_DOT__peg_._2279 or 1582__SBML_DOT#SBML_DOT__peg_._2703 | -
glycine transport in/out via proton symport | Glycine [extracellular] + H+ [extracellular] <-> Glycine [cytosol] + H+ [cytosol] | several | 2.A.3.1.- | 1582__SBML_DOT#SBML_DOT__peg_._679 | -
oligopeptide-transporting ATPase | H2O [cytosol] + ATP [cytosol] + L-alanylglycine [extracellular] -> ADP [cytosol] + Phosphate [cytosol] + H+ [cytosol] + L-alanylglycine [cytosol] | several | 3.6.3.23, 3.A.1.5.- | (1582__SBML_DOT#SBML_DOT__peg_._115 or 1582__SBML_DOT#SBML_DOT__peg_._1993 or 1582__SBML_DOT#SBML_DOT__peg_._2367 or 1582__SBML_DOT#SBML_DOT__peg_._2928) or (1582__SBML_DOT#SBML_DOT__peg_._113 or 1582__SBML_DOT#SBML_DOT__peg_._2364 or 1582__SBML_DOT#SBML_DOT__peg_._2926) or (1582__SBML_DOT#SBML_DOT__peg_._116 or 1582__SBML_DOT#SBML_DOT__peg_._2366 or 1582__SBML_DOT#SBML_DOT__peg_._2927) or (1582__SBML_DOT#SBML_DOT__peg_._1093 or 1582__SBML_DOT#SBML_DOT__peg_._112 or 1582__SBML_DOT#SBML_DOT__peg_._1346 or 1582__SBML_DOT#SBML_DOT__peg_._1976 or 1582__SBML_DOT#SBML_DOT__peg_._228 or 1582__SBML_DOT#SBML_DOT__peg_._2924) | -
Dipeptide transport via ABC system (ala-thr) | H2O [cytosol] + ATP [cytosol] + ala-L-Thr-L [extracellular] -> ADP [cytosol] + Phosphate [cytosol] + H+ [cytosol] + ala-L-Thr-L [cytosol] | several | 3.A.1.5.- | (1582__SBML_DOT#SBML_DOT__peg_._115 or 1582__SBML_DOT#SBML_DOT__peg_._1993 or 1582__SBML_DOT#SBML_DOT__peg_._2367 or 1582__SBML_DOT#SBML_DOT__peg_._2928) or (1582__SBML_DOT#SBML_DOT__peg_._113 or 1582__SBML_DOT#SBML_DOT__peg_._2364 or 1582__SBML_DOT#SBML_DOT__peg_._2926) or (1582__SBML_DOT#SBML_DOT__peg_._116 or 1582__SBML_DOT#SBML_DOT__peg_._2366 or 1582__SBML_DOT#SBML_DOT__peg_._2927) or (1582__SBML_DOT#SBML_DOT__peg_._1093 or 1582__SBML_DOT#SBML_DOT__peg_._112 or 1582__SBML_DOT#SBML_DOT__peg_._1346 or 1582__SBML_DOT#SBML_DOT__peg_._1976 or 1582__SBML_DOT#SBML_DOT__peg_._228 or 1582__SBML_DOT#SBML_DOT__peg_._2924) | -
Dipeptide transport via ABC system (ala-glu) | H2O [cytosol] + ATP [cytosol] + ala-L-glu-L [extracellular] -> ADP [cytosol] + Phosphate [cytosol] + H+ [cytosol] + ala-L-glu-L [cytosol] | several | 3.A.1.5.- | (1582__SBML_DOT#SBML_DOT__peg_._115 or 1582__SBML_DOT#SBML_DOT__peg_._1993 or 1582__SBML_DOT#SBML_DOT__peg_._2367 or 1582__SBML_DOT#SBML_DOT__peg_._2928) or (1582__SBML_DOT#SBML_DOT__peg_._113 or 1582__SBML_DOT#SBML_DOT__peg_._2364 or 1582__SBML_DOT#SBML_DOT__peg_._2926) or (1582__SBML_DOT#SBML_DOT__peg_._116 or 1582__SBML_DOT#SBML_DOT__peg_._2366 or 1582__SBML_DOT#SBML_DOT__peg_._2927) or (1582__SBML_DOT#SBML_DOT__peg_._1093 or 1582__SBML_DOT#SBML_DOT__peg_._112 or 1582__SBML_DOT#SBML_DOT__peg_._1346 or 1582__SBML_DOT#SBML_DOT__peg_._1976 or 1582__SBML_DOT#SBML_DOT__peg_._228 or 1582__SBML_DOT#SBML_DOT__peg_._2924) | -
salicin transport via PEP:Pyr PTS | Phosphoenolpyruvate [cytosol] + Salicin [extracellular] <-> Pyruvate [cytosol] + Salicin-6P [cytosol] | several | - | (1582__SBML_DOT#SBML_DOT__peg_._1170 or 1582__SBML_DOT#SBML_DOT__peg_._2185 or 1582__SBML_DOT#SBML_DOT__peg_._2576 or 1582__SBML_DOT#SBML_DOT__peg_._2842) and (1582__SBML_DOT#SBML_DOT__peg_._1170 or 1582__SBML_DOT#SBML_DOT__peg_._2185 or 1582__SBML_DOT#SBML_DOT__peg_._2576 or 1582__SBML_DOT#SBML_DOT__peg_._2842) and (1582__SBML_DOT#SBML_DOT__peg_._1170 or 1582__SBML_DOT#SBML_DOT__peg_._2185 or 1582__SBML_DOT#SBML_DOT__peg_._2576 or 1582__SBML_DOT#SBML_DOT__peg_._2842) and 1582__SBML_DOT#SBML_DOT__peg_._1788 | -
D-glucosamine transport via PEP:Pyr PTS | Phosphoenolpyruvate [cytosol] + GLUM [extracellular] <-> Pyruvate [cytosol] + D-Glucosamine phosphate [cytosol] | several | - | 1582__SBML_DOT#SBML_DOT__peg_._1788 | -
D-fructose transport via PEP:Pyr PTS | Phosphoenolpyruvate [cytosol] + D-Fructose [extracellular] <-> Pyruvate [cytosol] + D-fructose-1-phosphate [cytosol] | several | - | (1582__SBML_DOT#SBML_DOT__peg_._1147 or 1582__SBML_DOT#SBML_DOT__peg_._484) and (1582__SBML_DOT#SBML_DOT__peg_._1147 or 1582__SBML_DOT#SBML_DOT__peg_._484) and 1582__SBML_DOT#SBML_DOT__peg_._1788 and 1582__SBML_DOT#SBML_DOT__peg_._484 | -
mannitol transport via PEP:Pyr PTS | Phosphoenolpyruvate [cytosol] + D-Mannitol [extracellular] <-> Pyruvate [cytosol] + D-mannitol-1-phosphate [cytosol] | several | - | 1582__SBML_DOT#SBML_DOT__peg_._1788 and 1582__SBML_DOT#SBML_DOT__peg_._2539 and 1582__SBML_DOT#SBML_DOT__peg_._2539 and 1582__SBML_DOT#SBML_DOT__peg_._2541 | -
maltose transport via PEP:Pyr PTS | Phosphoenolpyruvate [cytosol] + Maltose [extracellular] <-> Pyruvate [cytosol] + maltose-6-phosphate [cytosol] | several | - | 1582__SBML_DOT#SBML_DOT__peg_._1788 | -
sucrose transport via PEP:Pyr PTS | Phosphoenolpyruvate [cytosol] + Sucrose [extracellular] <-> Pyruvate [cytosol] + 6-Phosphosucrose [cytosol] | several | - | 1582__SBML_DOT#SBML_DOT__peg_._1788 and 1582__SBML_DOT#SBML_DOT__peg_._987 and 1582__SBML_DOT#SBML_DOT__peg_._987 | -
Galactitol transport via PEP:Pyr PTS | Phosphoenolpyruvate [cytosol] + Dulcose [extracellular] <-> Pyruvate [cytosol] + Galactitol 1-phosphate [cytosol] | several | - | (1582__SBML_DOT#SBML_DOT__peg_._1079 or 1582__SBML_DOT#SBML_DOT__peg_._2590 or 1582__SBML_DOT#SBML_DOT__peg_._2623) and 1582__SBML_DOT#SBML_DOT__peg_._1788 and 1582__SBML_DOT#SBML_DOT__peg_._1833 and 1582__SBML_DOT#SBML_DOT__peg_._1834 | -
N-Acetyl-D-glucosamine transport via PEP:Pyr PTS | Phosphoenolpyruvate [cytosol] + N-Acetyl-D-glucosamine [extracellular] <-> Pyruvate [cytosol] + N-Acetyl-D-glucosamine 6-phosphate [cytosol] | several | - | 1582__SBML_DOT#SBML_DOT__peg_._1788 | -
arbutin transport via PEP:Pyr PTS | Phosphoenolpyruvate [cytosol] + Ursin [extracellular] <-> Pyruvate [cytosol] + Arbutin-6P [cytosol] | several | - | (1582__SBML_DOT#SBML_DOT__peg_._1170 or 1582__SBML_DOT#SBML_DOT__peg_._2185 or 1582__SBML_DOT#SBML_DOT__peg_._2576 or 1582__SBML_DOT#SBML_DOT__peg_._2842) and (1582__SBML_DOT#SBML_DOT__peg_._1170 or 1582__SBML_DOT#SBML_DOT__peg_._2185 or 1582__SBML_DOT#SBML_DOT__peg_._2576 or 1582__SBML_DOT#SBML_DOT__peg_._2842) and (1582__SBML_DOT#SBML_DOT__peg_._1170 or 1582__SBML_DOT#SBML_DOT__peg_._2185 or 1582__SBML_DOT#SBML_DOT__peg_._2576 or 1582__SBML_DOT#SBML_DOT__peg_._2842) and 1582__SBML_DOT#SBML_DOT__peg_._1788 | -
Lactose transport via PEP:Pyr PTS | Phosphoenolpyruvate [cytosol] + LACT [extracellular] <-> Pyruvate [cytosol] + Lactose-6-phosphate [cytosol] | several | - | 1582__SBML_DOT#SBML_DOT__peg_._2027 or 1582__SBML_DOT#SBML_DOT__peg_._2025 or 1582__SBML_DOT#SBML_DOT__peg_._2027 | -
D-sorbitol transport via PEP:Pyr PTS | Phosphoenolpyruvate [cytosol] + Sorbitol [extracellular] <-> Pyruvate [cytosol] + Sorbitol 6-phosphate [cytosol] | several | - | 1582__SBML_DOT#SBML_DOT__peg_._1788 | -
D-mannose transport via PEP:Pyr PTS | Phosphoenolpyruvate [cytosol] + D-Mannose [extracellular] <-> Pyruvate [cytosol] + D-mannose-6-phosphate [cytosol] | several | - | (1582__SBML_DOT#SBML_DOT__peg_._2616 or 1582__SBML_DOT#SBML_DOT__peg_._3089) or ((1582__SBML_DOT#SBML_DOT__peg_._1163 or 1582__SBML_DOT#SBML_DOT__peg_._3087) and (1582__SBML_DOT#SBML_DOT__peg_._1209 or 1582__SBML_DOT#SBML_DOT__peg_._3087) and (1582__SBML_DOT#SBML_DOT__peg_._2615 or 1582__SBML_DOT#SBML_DOT__peg_._3088) and 1582__SBML_DOT#SBML_DOT__peg_._1788) | -
D-glucose transport via PEP:Pyr PTS | D-Glucose [extracellular] + Phosphoenolpyruvate [cytosol] <-> Pyruvate [cytosol] + D-glucose-6-phosphate [cytosol] | several | - | 1582__SBML_DOT#SBML_DOT__peg_._1788 | -
trehalose transport via PEP:Pyr PTS | Phosphoenolpyruvate [cytosol] + TRHL [extracellular] <-> Pyruvate [cytosol] + Trehalose 6-phosphate [cytosol] | several | - | 1582__SBML_DOT#SBML_DOT__peg_._1281 and 1582__SBML_DOT#SBML_DOT__peg_._1281 and 1582__SBML_DOT#SBML_DOT__peg_._1788 | -
cellobiose transport via PEP:Pyr PTS | Phosphoenolpyruvate [cytosol] + CELB [extracellular] <-> Pyruvate [cytosol] + cellobiose 6-phoshate [cytosol] | several | - | ((1582__SBML_DOT#SBML_DOT__peg_._1119 or 1582__SBML_DOT#SBML_DOT__peg_._1175 or 1582__SBML_DOT#SBML_DOT__peg_._1375 or 1582__SBML_DOT#SBML_DOT__peg_._1460 or 1582__SBML_DOT#SBML_DOT__peg_._2148 or 1582__SBML_DOT#SBML_DOT__peg_._249 or 1582__SBML_DOT#SBML_DOT__peg_._2908) and (1582__SBML_DOT#SBML_DOT__peg_._1173 or 1582__SBML_DOT#SBML_DOT__peg_._1373 or 1582__SBML_DOT#SBML_DOT__peg_._1466 or 1582__SBML_DOT#SBML_DOT__peg_._2144 or 1582__SBML_DOT#SBML_DOT__peg_._252 or 1582__SBML_DOT#SBML_DOT__peg_._2913)) or (1582__SBML_DOT#SBML_DOT__peg_._1117 or 1582__SBML_DOT#SBML_DOT__peg_._1172 or 1582__SBML_DOT#SBML_DOT__peg_._1371 or 1582__SBML_DOT#SBML_DOT__peg_._1465 or 1582__SBML_DOT#SBML_DOT__peg_._1718 or 1582__SBML_DOT#SBML_DOT__peg_._251 or 1582__SBML_DOT#SBML_DOT__peg_._2912) | -
Cadmium-translocating P-type ATPase | H2O [cytosol] + ATP [cytosol] + Cd2+ [cytosol] -> ADP [cytosol] + Phosphate [cytosol] + H+ [cytosol] + Cd2+ [extracellular] | several | 3.6.3.3, 3.6.3.46, 3.A.3.-.- | 1582__SBML_DOT#SBML_DOT__peg_._1772 or 1582__SBML_DOT#SBML_DOT__peg_._2279 or 1582__SBML_DOT#SBML_DOT__peg_._2703 | -
ATP phosphohydrolase (glycerol-3-phosphate-importing) | H2O [cytosol] + ATP [cytosol] + Glycerol-3-phosphate [extracellular] -> ADP [cytosol] + Phosphate [cytosol] + H+ [cytosol] + Glycerol-3-phosphate [cytosol] | several | 3.6.3.20, 7.6.2.j | 1582__SBML_DOT#SBML_DOT__peg_._190 or 1582__SBML_DOT#SBML_DOT__peg_._188 or 1582__SBML_DOT#SBML_DOT__peg_._189 | -
H2Ot5 | H2O [cytosol] -> H2O [extracellular] | several | - | - | -
oligopeptide-transporting ATPase | H2O [cytosol] + ATP [cytosol] + Cys-Gly [extracellular] -> ADP [cytosol] + Phosphate [cytosol] + H+ [cytosol] + Cys-Gly [cytosol] | several | 3.6.3.23, 3.A.1.5.- | (1582__SBML_DOT#SBML_DOT__peg_._115 or 1582__SBML_DOT#SBML_DOT__peg_._1993 or 1582__SBML_DOT#SBML_DOT__peg_._2367 or 1582__SBML_DOT#SBML_DOT__peg_._2928) or (1582__SBML_DOT#SBML_DOT__peg_._113 or 1582__SBML_DOT#SBML_DOT__peg_._2364 or 1582__SBML_DOT#SBML_DOT__peg_._2926) or (1582__SBML_DOT#SBML_DOT__peg_._116 or 1582__SBML_DOT#SBML_DOT__peg_._2366 or 1582__SBML_DOT#SBML_DOT__peg_._2927) or (1582__SBML_DOT#SBML_DOT__peg_._1093 or 1582__SBML_DOT#SBML_DOT__peg_._112 or 1582__SBML_DOT#SBML_DOT__peg_._1346 or 1582__SBML_DOT#SBML_DOT__peg_._1976 or 1582__SBML_DOT#SBML_DOT__peg_._228 or 1582__SBML_DOT#SBML_DOT__peg_._2924) | -
D-gluconate transport via proton symport, reversible | H+ [extracellular] + GLCN [extracellular] <-> H+ [cytosol] + GLCN [cytosol] | several | - | 1582__SBML_DOT#SBML_DOT__peg_._2886 | -
Ammonia transport via diffusion | NH3 [extracellular] <-> NH3 [cytosol] | several | - | 1582__SBML_DOT#SBML_DOT__peg_._1644 | -
hexanesulfonate transport via ABC system | H2O [cytosol] + ATP [cytosol] + hexanesulfonate [extracellular] -> ADP [cytosol] + Phosphate [cytosol] + H+ [cytosol] + hexanesulfonate [cytosol] | several | - | 1582__SBML_DOT#SBML_DOT__peg_._1881 | -
iron (II) transport via ABC system | H2O [cytosol] + ATP [cytosol] + Fe2+ [extracellular] -> ADP [cytosol] + Phosphate [cytosol] + H+ [cytosol] + Fe2+ [cytosol] | several | - | 1582__SBML_DOT#SBML_DOT__peg_._1311 | -
oligopeptide-transporting ATPase | H2O [cytosol] + ATP [cytosol] + Gly-Met [extracellular] -> ADP [cytosol] + Phosphate [cytosol] + H+ [cytosol] + Gly-Met [cytosol] | several | 3.6.3.23, 3.A.1.5.- | (1582__SBML_DOT#SBML_DOT__peg_._115 or 1582__SBML_DOT#SBML_DOT__peg_._1993 or 1582__SBML_DOT#SBML_DOT__peg_._2367 or 1582__SBML_DOT#SBML_DOT__peg_._2928) or (1582__SBML_DOT#SBML_DOT__peg_._113 or 1582__SBML_DOT#SBML_DOT__peg_._2364 or 1582__SBML_DOT#SBML_DOT__peg_._2926) or (1582__SBML_DOT#SBML_DOT__peg_._116 or 1582__SBML_DOT#SBML_DOT__peg_._2366 or 1582__SBML_DOT#SBML_DOT__peg_._2927) or (1582__SBML_DOT#SBML_DOT__peg_._1093 or 1582__SBML_DOT#SBML_DOT__peg_._112 or 1582__SBML_DOT#SBML_DOT__peg_._1346 or 1582__SBML_DOT#SBML_DOT__peg_._1976 or 1582__SBML_DOT#SBML_DOT__peg_._228 or 1582__SBML_DOT#SBML_DOT__peg_._2924) | -
phosphate-transporting ATPase | H2O [cytosol] + ATP [cytosol] + Phosphate [extracellular] <-> ADP [cytosol] + 2 Phosphate [cytosol] + H+ [cytosol] | several | 3.6.3.27, 3.A.1.7.-, 7.3.2.1 | (1582__SBML_DOT#SBML_DOT__peg_._1633 or 1582__SBML_DOT#SBML_DOT__peg_._1634) and (1582__SBML_DOT#SBML_DOT__peg_._1637 or 1582__SBML_DOT#SBML_DOT__peg_._422) and 1582__SBML_DOT#SBML_DOT__peg_._1635 and 1582__SBML_DOT#SBML_DOT__peg_._1636 | -
nonpolar-amino-acid-transporting ATPase | H2O [cytosol] + ATP [cytosol] + L-Methionine [extracellular] -> ADP [cytosol] + Phosphate [cytosol] + L-Methionine [cytosol] + H+ [cytosol] | several | 3.6.3.22 | (1582__SBML_DOT#SBML_DOT__peg_._2524 or 1582__SBML_DOT#SBML_DOT__peg_._288 or 1582__SBML_DOT#SBML_DOT__peg_._289 or 1582__SBML_DOT#SBML_DOT__peg_._352) and 1582__SBML_DOT#SBML_DOT__peg_._286 | -
cytochrome oxidase bo3 (ubiquinol-8: 2.5 protons) | 0.5 O2 [cytosol] + 2.5 H+ [cytosol] + Ubiquinol-8 [cytosol] -> H2O [cytosol] + 2.5 H+ [extracellular] + Ubiquinone-8 [cytosol] | several | - | (1582__SBML_DOT#SBML_DOT__peg_._1955 or 1582__SBML_DOT#SBML_DOT__peg_._1956 or 1582__SBML_DOT#SBML_DOT__peg_._2849) and (1582__SBML_DOT#SBML_DOT__peg_._1955 or 1582__SBML_DOT#SBML_DOT__peg_._1956 or 1582__SBML_DOT#SBML_DOT__peg_._2850) | -
Choline ABC transport | H2O [cytosol] + ATP [cytosol] + Choline sulfate [extracellular] -> ADP [cytosol] + Phosphate [cytosol] + H+ [cytosol] + Choline sulfate [cytosol] | several | - | 1582__SBML_DOT#SBML_DOT__peg_._2270 | -
zinc transport via ABC system | H2O [cytosol] + ATP [cytosol] + Zn2+ [extracellular] -> ADP [cytosol] + Phosphate [cytosol] + Zn2+ [cytosol] + H+ [cytosol] | several | 3.A.1.15.-, 7.2.2.s | 1582__SBML_DOT#SBML_DOT__peg_._2884 | -
choline transport via ABC system | H2O [cytosol] + ATP [cytosol] + Choline [extracellular] -> ADP [cytosol] + Phosphate [cytosol] + H+ [cytosol] + Choline [cytosol] | several | - | 1582__SBML_DOT#SBML_DOT__peg_._2270 | -
oligopeptide-transporting ATPase | H2O [cytosol] + ATP [cytosol] + ala-L-asp-L [extracellular] -> ADP [cytosol] + Phosphate [cytosol] + H+ [cytosol] + ala-L-asp-L [cytosol] | several | 3.6.3.23, 3.A.1.5.- | (1582__SBML_DOT#SBML_DOT__peg_._115 or 1582__SBML_DOT#SBML_DOT__peg_._1993 or 1582__SBML_DOT#SBML_DOT__peg_._2367 or 1582__SBML_DOT#SBML_DOT__peg_._2928) or (1582__SBML_DOT#SBML_DOT__peg_._113 or 1582__SBML_DOT#SBML_DOT__peg_._2364 or 1582__SBML_DOT#SBML_DOT__peg_._2926) or (1582__SBML_DOT#SBML_DOT__peg_._116 or 1582__SBML_DOT#SBML_DOT__peg_._2366 or 1582__SBML_DOT#SBML_DOT__peg_._2927) or (1582__SBML_DOT#SBML_DOT__peg_._1093 or 1582__SBML_DOT#SBML_DOT__peg_._112 or 1582__SBML_DOT#SBML_DOT__peg_._1346 or 1582__SBML_DOT#SBML_DOT__peg_._1976 or 1582__SBML_DOT#SBML_DOT__peg_._228 or 1582__SBML_DOT#SBML_DOT__peg_._2924) | -
melibiose transport in via symport | H+ [extracellular] + Melibiose [extracellular] <-> H+ [cytosol] + Melibiose [cytosol] | several | - | 1582__SBML_DOT#SBML_DOT__peg_._1307 | -
ethanesulfonate transport via ABC system | H2O [cytosol] + ATP [cytosol] + ethanesulfonate [extracellular] -> ADP [cytosol] + Phosphate [cytosol] + H+ [cytosol] + ethanesulfonate [cytosol] | several | - | 1582__SBML_DOT#SBML_DOT__peg_._1881 | -
ATP phosphohydrolase (taurine-importing) | H2O [cytosol] + ATP [cytosol] + Taurine [extracellular] -> ADP [cytosol] + Phosphate [cytosol] + H+ [cytosol] + Taurine [cytosol] | several | 3.6.3.36, 3.A.1.17.- | 1582__SBML_DOT#SBML_DOT__peg_._1881 | -
Gly-Phe ABC transporters | H2O [cytosol] + ATP [cytosol] + Gly-Phe [extracellular] -> ADP [cytosol] + Phosphate [cytosol] + H+ [cytosol] + Gly-Phe [cytosol] | several | 3.A.1.5.- | (1582__SBML_DOT#SBML_DOT__peg_._115 or 1582__SBML_DOT#SBML_DOT__peg_._1993 or 1582__SBML_DOT#SBML_DOT__peg_._2367 or 1582__SBML_DOT#SBML_DOT__peg_._2928) or (1582__SBML_DOT#SBML_DOT__peg_._113 or 1582__SBML_DOT#SBML_DOT__peg_._2364 or 1582__SBML_DOT#SBML_DOT__peg_._2926) or (1582__SBML_DOT#SBML_DOT__peg_._116 or 1582__SBML_DOT#SBML_DOT__peg_._2366 or 1582__SBML_DOT#SBML_DOT__peg_._2927) or (1582__SBML_DOT#SBML_DOT__peg_._1093 or 1582__SBML_DOT#SBML_DOT__peg_._112 or 1582__SBML_DOT#SBML_DOT__peg_._1346 or 1582__SBML_DOT#SBML_DOT__peg_._1976 or 1582__SBML_DOT#SBML_DOT__peg_._228 or 1582__SBML_DOT#SBML_DOT__peg_._2924) | -
D-serine transport via proton symport | H+ [extracellular] + D-Serine [extracellular] <-> H+ [cytosol] + D-Serine [cytosol] | several | 2.A.3.1.- | 1582__SBML_DOT#SBML_DOT__peg_._679 | -
SERt2 | L-Serine [extracellular] + H+ [extracellular] <-> L-Serine [cytosol] + H+ [cytosol] | several | 2.A.42.-.- | 1582__SBML_DOT#SBML_DOT__peg_._679 | -
D-xylose transport in via proton symport | H+ [extracellular] + Xylose [extracellular] <-> H+ [cytosol] + Xylose [cytosol] | several | - | 1582__SBML_DOT#SBML_DOT__peg_._13 or 1582__SBML_DOT#SBML_DOT__peg_._1944 | -
D-methionine transport via ABC system | H2O [cytosol] + ATP [cytosol] + D-Methionine [extracellular] -> ADP [cytosol] + Phosphate [cytosol] + H+ [cytosol] + D-Methionine [cytosol] | several | 7.4.2.j | (1582__SBML_DOT#SBML_DOT__peg_._2524 or 1582__SBML_DOT#SBML_DOT__peg_._288 or 1582__SBML_DOT#SBML_DOT__peg_._289 or 1582__SBML_DOT#SBML_DOT__peg_._352) and 1582__SBML_DOT#SBML_DOT__peg_._286 | -
Butyro-betaine ABC transport | H2O [cytosol] + ATP [cytosol] + Butyro-betaine [extracellular] -> ADP [cytosol] + Phosphate [cytosol] + H+ [cytosol] + Butyro-betaine [cytosol] | several | - | (1582__SBML_DOT#SBML_DOT__peg_._2607 or 1582__SBML_DOT#SBML_DOT__peg_._2795) and (1582__SBML_DOT#SBML_DOT__peg_._2608 or 1582__SBML_DOT#SBML_DOT__peg_._2793) and (1582__SBML_DOT#SBML_DOT__peg_._2608 or 1582__SBML_DOT#SBML_DOT__peg_._2794) | -
Gly-Cys ABC transporters | H2O [cytosol] + ATP [cytosol] + Gly-Cys [extracellular] -> ADP [cytosol] + Phosphate [cytosol] + H+ [cytosol] + Gly-Cys [cytosol] | several | 3.A.1.5.- | (1582__SBML_DOT#SBML_DOT__peg_._115 or 1582__SBML_DOT#SBML_DOT__peg_._1993 or 1582__SBML_DOT#SBML_DOT__peg_._2367 or 1582__SBML_DOT#SBML_DOT__peg_._2928) or (1582__SBML_DOT#SBML_DOT__peg_._113 or 1582__SBML_DOT#SBML_DOT__peg_._2364 or 1582__SBML_DOT#SBML_DOT__peg_._2926) or (1582__SBML_DOT#SBML_DOT__peg_._116 or 1582__SBML_DOT#SBML_DOT__peg_._2366 or 1582__SBML_DOT#SBML_DOT__peg_._2927) or (1582__SBML_DOT#SBML_DOT__peg_._1093 or 1582__SBML_DOT#SBML_DOT__peg_._112 or 1582__SBML_DOT#SBML_DOT__peg_._1346 or 1582__SBML_DOT#SBML_DOT__peg_._1976 or 1582__SBML_DOT#SBML_DOT__peg_._228 or 1582__SBML_DOT#SBML_DOT__peg_._2924) | -
Xanthine ion-coupled transport | H+ [extracellular] + XAN [extracellular] <-> H+ [cytosol] + XAN [cytosol] | several | 2.A.40.-.- | 1582__SBML_DOT#SBML_DOT__peg_._2174 | -
oligopeptide-transporting ATPase | H2O [cytosol] + ATP [cytosol] + Gly-Gln [extracellular] -> ADP [cytosol] + Phosphate [cytosol] + H+ [cytosol] + Gly-Gln [cytosol] | several | 3.6.3.23, 3.A.1.5.- | (1582__SBML_DOT#SBML_DOT__peg_._115 or 1582__SBML_DOT#SBML_DOT__peg_._1993 or 1582__SBML_DOT#SBML_DOT__peg_._2367 or 1582__SBML_DOT#SBML_DOT__peg_._2928) or (1582__SBML_DOT#SBML_DOT__peg_._113 or 1582__SBML_DOT#SBML_DOT__peg_._2364 or 1582__SBML_DOT#SBML_DOT__peg_._2926) or (1582__SBML_DOT#SBML_DOT__peg_._116 or 1582__SBML_DOT#SBML_DOT__peg_._2366 or 1582__SBML_DOT#SBML_DOT__peg_._2927) or (1582__SBML_DOT#SBML_DOT__peg_._1093 or 1582__SBML_DOT#SBML_DOT__peg_._112 or 1582__SBML_DOT#SBML_DOT__peg_._1346 or 1582__SBML_DOT#SBML_DOT__peg_._1976 or 1582__SBML_DOT#SBML_DOT__peg_._228 or 1582__SBML_DOT#SBML_DOT__peg_._2924) | -

Subsystem: Transport